Atrazine degradation in Lactobacillus johnsonii ATCC 33200
Subsystem of Lactobacillus johnsonii ATCC 33200 (Tjmoutinho/Lactobacillus), a genome-scale metabolic model of Lactobacillus johnsonii ATCC 33200. It holds 4 reactions and 3 genes.
The model file names no subsystems; reactions are grouped by the subsystem or pathway that their identifiers have in BiGG, VMH, KEGG or MetaCyc, so a group may be only a fragment of its pathway.

- H2O + H+ + Cyromazine <-> NH3 + N-Cyclopropylammeline in the cytosol. rxn04779 (EC 3.5.4.-), encoded by 525330_._7_._peg_._782.
- H2O + H+ + N-Cyclopropylammeline <-> NH3 + N-Cyclopropylammelide in the cytosol. rxn04780 (EC 3.5.4.-), encoded by 525330_._7_._peg_._782.
- H2O + H+ + N-Cyclopropylammelide <-> Cyanuric acid + Cyclopropylamine in the cytosol. rxn04781 (EC 3.5.4.-), encoded by 525330_._7_._peg_._782.
- H2O + Biuret <-> NH3 + Allophanate in the cytosol. biuret amidohydrolase (EC 3.5.1.84), encoded by 525330_._7_._peg_._1609 or 525330_._7_._peg_._1723.